Omega-3 fatty acid metabolism in Homo sapiens
Subsystem of blankName (QuantitativeBiology/ai-hackathon-humangem), a genome-scale metabolic model of Homo sapiens. It holds 74 reactions and 52 genes.

reaction | equation | compartment | EC | gene rule | PMID
MAR02472 | H+ + linolenoyl-CoA + NADPH + O2 -> (6Z,9Z,12Z,15Z)-octadecatetraenoyl-CoA + 2 H2O + NADP+ | cytosol | 1.14.19.- | FADS2 or FADS1 or FADS3 | -
MAR02475 | (6Z,9Z,12Z,15Z)-octadecatetraenoyl-CoA + H+ + malonyl-CoA -> 3-keto-eicosa-8,11,14,17-all-cis-tetraenoyl-CoA + CO2 + CoA | cytosol | 2.3.1.199 | ELOVL5 or ELOVL1 or ELOVL4 or ELOVL3 or ELOVL7 or ELOVL6 or ELOVL2 | 10970790, 10970790
MAR02478 | 3-keto-eicosa-8,11,14,17-all-cis-tetraenoyl-CoA + H+ + NADPH -> 3(S)-hydroxy-all-cis-8,11,14,17-eicosatetraenoyl-CoA + NADP+ | cytosol | 1.1.1.330 | HSD17B12 | 10970790, 10970790
MAR02480 | 3(S)-hydroxy-all-cis-8,11,14,17-eicosatetraenoyl-CoA -> eicosa-(2E,8Z,11Z,14Z,17Z)-pentaenoyl-CoA + H2O | cytosol | 4.2.1.134 | HACD3 or HIGD2A or HACD1 or HACD4 or HACD2 | 10970790, 10970790
MAR02482 | eicosa-(2E,8Z,11Z,14Z,17Z)-pentaenoyl-CoA + H+ + NADPH -> (8Z,11Z,14Z,17Z)-eicosatetraenoyl-CoA + NADP+ | cytosol | 1.3.1.93 | TECR or TECRL | 10970790, 10970790
MAR02484 | (8Z,11Z,14Z,17Z)-eicosatetraenoyl-CoA + H+ + NADPH + O2 -> (5Z,8Z,11Z,14Z,17Z)-eicosapentaenoyl-CoA + 2 H2O + NADP+ | cytosol | 1.14.19.- | FADS2 or FADS1 or FADS3 | -
MAR02486 | (5Z,8Z,11Z,14Z,17Z)-eicosapentaenoyl-CoA + H+ + malonyl-CoA -> 3-oxo-docosa-7,10,13,16,19-all-cis-pentaenoyl-CoA + CO2 + CoA | cytosol | 2.3.1.199 | ELOVL5 or ELOVL1 or ELOVL4 or ELOVL3 or ELOVL7 or ELOVL6 or ELOVL2 | 10970790, 10970790
MAR02489 | 3-oxo-docosa-7,10,13,16,19-all-cis-pentaenoyl-CoA + H+ + NADPH -> 3(S)-hydroxy-docosa-7,10,13,16,19-all-cis-pentaenoyl-CoA + NADP+ | cytosol | 1.1.1.330 | HSD17B12 | 10970790, 10970790
MAR02491 | 3(S)-hydroxy-docosa-7,10,13,16,19-all-cis-pentaenoyl-CoA -> 2-trans-7,10,13,16,19-all-cis-docosahexaenoyl-CoA + H2O | cytosol | 4.2.1.134 | HACD3 or HIGD2A or HACD1 or HACD4 or HACD2 | 10970790, 10970790
MAR02493 | 2-trans-7,10,13,16,19-all-cis-docosahexaenoyl-CoA + H+ + NADPH -> (7Z,10Z,13Z,16Z,19Z)-docosapentaenoyl-CoA + NADP+ | cytosol | 1.3.1.93 | TECR or TECRL | 10970790, 10970790
MAR02495 | (7Z,10Z,13Z,16Z,19Z)-docosapentaenoyl-CoA + H+ + NADPH + O2 -> (4Z,7Z,10Z,13Z,16Z,19Z)-docosahexaenoyl-CoA + 2 H2O + NADP+ | cytosol | - | - | -
MAR02497 | (7Z,10Z,13Z,16Z,19Z)-docosapentaenoyl-CoA + H+ + malonyl-CoA -> CO2 + CoA + 3-oxo-all-cis-6,9,12,15,18-tetracosapentaenoyl-CoA | cytosol | 2.3.1.199 | ELOVL5 or ELOVL1 or ELOVL4 or ELOVL3 or ELOVL7 or ELOVL6 or ELOVL2 | 10970790, 10970790
MAR02499 | H+ + NADPH + 3-oxo-all-cis-6,9,12,15,18-tetracosapentaenoyl-CoA -> 3(S)-hydroxy-tetracosa-9,12,15,18,21-all-cis-pentaenoyl-CoA + NADP+ | cytosol | 1.1.1.330 | HSD17B12 | 10970790, 10970790
MAR02501 | 3(S)-hydroxy-tetracosa-9,12,15,18,21-all-cis-pentaenoyl-CoA -> 2-trans-9,12,15,18,21-all-cis-tetracosahexaenoyl-CoA + H2O | cytosol | 4.2.1.134 | HACD3 or HIGD2A or HACD1 or HACD4 or HACD2 | 10970790, 10970790
MAR02503 | 2-trans-9,12,15,18,21-all-cis-tetracosahexaenoyl-CoA + H+ + NADPH -> (9Z,12Z,15Z,18Z,21Z)-tetracosapentaenoyl-CoA + NADP+ | cytosol | 1.3.1.93 | TECR or TECRL | 10970790, 10970790
MAR02505 | (9Z,12Z,15Z,18Z,21Z)-tetracosapentaenoyl-CoA + H+ + NADH + O2 -> (6Z,9Z,12Z,15Z,18Z,21Z)-tetracosahexaenoyl-CoA + 2 H2O + NAD+ | cytosol | 1.14.19.3 | FADS2 or FADS1 or FADS3 | -
MAR02515 | (8Z,11Z,14Z,17Z)-eicosatetraenoyl-CoA + H+ + malonyl-CoA -> 3-oxo-docosa-10,13,16,19-all-cis-tetraenoyl-CoA + CO2 + CoA | cytosol | 2.3.1.199 | ELOVL5 or ELOVL1 or ELOVL4 or ELOVL3 or ELOVL7 or ELOVL6 or ELOVL2 | 10970790, 10970790
MAR02516 | 3-oxo-docosa-10,13,16,19-all-cis-tetraenoyl-CoA + H+ + NADPH -> 3(S)-hydroxy-docosa-10,13,16,19-all-cis-tetraenoyl-CoA + NADP+ | cytosol | 1.1.1.330 | HSD17B12 | 10970790, 10970790
MAR02518 | 3(S)-hydroxy-docosa-10,13,16,19-all-cis-tetraenoyl-CoA -> H2O + trans,cis,cis,cis,cis-2,10,13,16,19-docosapentaenoyl-CoA | cytosol | 4.2.1.134 | HACD3 or HIGD2A or HACD1 or HACD4 or HACD2 | 10970790, 10970790
MAR02520 | H+ + NADPH + trans,cis,cis,cis,cis-2,10,13,16,19-docosapentaenoyl-CoA -> 10,13,16,19-docosatetraenoyl-CoA + NADP+ | cytosol | 1.3.1.93 | TECR or TECRL | 10970790, 10970790
MAR02522 | 10,13,16,19-docosatetraenoyl-CoA + H+ + malonyl-CoA -> 3-oxo-tetracosa-12,15,18,21-all-cis-tetraenoyl-CoA + CO2 + CoA | cytosol | 2.3.1.199 | ELOVL5 or ELOVL1 or ELOVL4 or ELOVL3 or ELOVL7 or ELOVL6 or ELOVL2 | 10970790, 10970790
MAR02524 | 3-oxo-tetracosa-12,15,18,21-all-cis-tetraenoyl-CoA + H+ + NADPH -> 3(S)-hydroxy-tetracosa-12,15,18,21-all-cis-tetraenoyl-CoA + NADP+ | cytosol | 1.1.1.330 | HSD17B12 | 10970790, 10970790
MAR02526 | 3(S)-hydroxy-tetracosa-12,15,18,21-all-cis-tetraenoyl-CoA -> H2O + trans,cis,cis,cis,cis-2,12,15,18,21-tetracosapentaenoyl-CoA | cytosol | 4.2.1.134 | HACD3 or HIGD2A or HACD1 or HACD4 or HACD2 | 10970790, 10970790
MAR02528 | H+ + NADPH + trans,cis,cis,cis,cis-2,12,15,18,21-tetracosapentaenoyl-CoA -> 12,15,18,21-tetracosatetraenoyl-CoA + NADP+ | cytosol | 1.3.1.93 | TECR or TECRL | 10970790, 10970790
MAR02510 | (6Z,9Z,12Z,15Z,18Z,21Z)-tetracosahexaenoyl-CoA + FAD -> delta2-THA-CoA + FADH2 | peroxisome | 1.3.3.6 | ACOX3 or ACOX1 | 11734209, 11734209
MAR02511 | delta2-THA-CoA + H2O -> 3-hydroxy-THA-CoA | peroxisome | 4.2.1.17 | HADHA and EHHADH and ECI1 and ECI2 | 11734209, 11734209
MAR02512 | 3-hydroxy-THA-CoA + NAD+ -> 3-keto-THA-CoA + H+ + NADH | peroxisome | 1.1.1.35, 1.1.1.211 | ACAA1 and EHHADH and HSD17B4 | 11734209, 11734209
(4Z,7Z,10Z,13Z,16Z,19Z)-docosahexaenoyl-CoA:acetyl-CoA C-acyltransferase | 3-keto-THA-CoA + CoA -> (4Z,7Z,10Z,13Z,16Z,19Z)-docosahexaenoyl-CoA + acetyl-CoA | peroxisome | 2.3.1.16 | ACAA1 and MYO5B | 11734209, 11734209
MAR02530 | H+ + linolenoyl-CoA + malonyl-CoA -> 3-oxoeicosa-cis,cis,cis-11,14,17-trienoyl-CoA + CO2 + CoA | cytosol | 2.3.1.199 | ELOVL5 or ELOVL1 or ELOVL4 or ELOVL3 or ELOVL7 or ELOVL6 or ELOVL2 | 10970790, 10970790
MAR02533 | 3-oxoeicosa-cis,cis,cis-11,14,17-trienoyl-CoA + H+ + NADPH -> (3S)-hydroxy-eicosa-cis,cis,cis-11,14,17-trienoyl-CoA + NADP+ | cytosol | 1.1.1.330 | HSD17B12 | 10970790, 10970790
MAR02535 | (3S)-hydroxy-eicosa-cis,cis,cis-11,14,17-trienoyl-CoA -> H2O + trans,cis,cis,cis-2,11,14,17-eicosatetraenoyl-CoA | cytosol | 4.2.1.134 | HACD3 or HIGD2A or HACD1 or HACD4 or HACD2 | 10970790, 10970790
MAR02537 | H+ + NADPH + trans,cis,cis,cis-2,11,14,17-eicosatetraenoyl-CoA -> (11Z,14Z,17Z)-eicosatrienoyl-CoA + NADP+ | cytosol | 1.3.1.93 | TECR or TECRL | 10970790, 10970790
MAR02540 | (11Z,14Z,17Z)-eicosatrienoyl-CoA + H+ + malonyl-CoA -> 3-oxo-docosa-13,16,19-all-cis-trienoyl-CoA + CO2 + CoA | cytosol | 2.3.1.199 | ELOVL5 or ELOVL1 or ELOVL4 or ELOVL3 or ELOVL7 or ELOVL6 or ELOVL2 | 10970790, 10970790
MAR02541 | 3-oxo-docosa-13,16,19-all-cis-trienoyl-CoA + H+ + NADPH -> 3(S)-hydroxy-docosa-13,16,19-all-cis-trienoyl-CoA + NADP+ | cytosol | 1.1.1.330 | HSD17B12 | 10970790, 10970790
MAR02542 | 3(S)-hydroxy-docosa-13,16,19-all-cis-trienoyl-CoA -> H2O + trans,cis,cis,cis-2,13,16,19-docosatetraenoyl-CoA | cytosol | 4.2.1.134 | HACD3 or HIGD2A or HACD1 or HACD4 or HACD2 | 10970790, 10970790
MAR02543 | H+ + NADPH + trans,cis,cis,cis-2,13,16,19-docosatetraenoyl-CoA -> 13,16,19-docosatrienoyl-CoA + NADP+ | cytosol | 1.3.1.93 | TECR or TECRL | 10970790, 10970790
MAR02544 | EPA + O2 -> 5(S)-HpEPE | cytosol | 1.13.11.34 | ALOX5 | 10617998
MAR02545 | 5(S)-HEPE + H2O <-> 5(S)-HpEPE + 2 H+ | cytosol | - | - | 6330066
MAR02549 | 5(S)-HpEPE <-> H2O + leukotriene A5 | cytosol | - | - | 8847485
MAR02550 | H2O + leukotriene A5 -> 5,12-dihydroxy-(6E)-LTB5 | cytosol | - | - | 8847485
MAR02551 | H2O + leukotriene A5 <-> leukotriene B5 | cytosol | 3.3.2.6 | LTA4H | 6330066, 6096400
MAR02553 | H+ + leukotriene B5 + NADPH + O2 -> 20-hydroxy-LTB5 + H2O + NADP+ | cytosol | 1.14.13.30 | CYP4F11 or CYP4F22 or CYP4F2 or CYP4F8 or CYP4F3 | 8847485
MAR02552 | GSH + leukotriene A5 <-> leukotriene C5 | cytosol | 4.4.1.20 | LTC4S | 6096400, 6330066
MAR02556 | H2O + leukotriene C5 <-> glutamate + leukotriene D5 | cytosol | 2.3.2.2 | GGT5 or GGT1 or GGTLC2 or GGT7 or GGT6 or GGTLC3 | 6096400, 6330066
MAR02546 | 5(S)-HEPE + NADP+ <-> 5-oxo-EPE + H+ + NADPH | cytosol | 1.1.1.184 | DHRS4 or CBR1 or CBR3 | 8847485
MAR02548 | 5(S)-HEPE + NADP+ <-> 5-oxo-EPE + H+ + NADPH | peroxisome | 1.1.1.184 | DHRS4 or CBR1 or CBR3 | 8847485
MAR02555 | H+ + leukotriene B5 + NADPH + O2 -> 20-hydroxy-LTB5 + H2O + NADP+ | endoplasmic reticulum | 1.14.13.30 | CYP4F11 or CYP4F22 or CYP4F2 or CYP4F8 or CYP4F3 | 8847485
MAR02557 | EPA + O2 -> 15(R)-HpEPE | cytosol | 1.14.99.1 | PTGS2 or PTGS1 | 11034610
MAR02558 | 15(R)-HpEPE -> 15(S)-HpEPE | cytosol | - | - | -
MAR02559 | 15(S)-HEPE + H2O <-> 15(S)-HpEPE + 2 H+ | cytosol | - | - | 11034610
MAR02560 | 15(R)-HEPE + H2O <-> 15(R)-HpEPE + 2 H+ | cytosol | - | - | -
MAR02561 | 15(R)-HEPE + O2 -> 5(S),6(S)-epoxy-15(R)-HEPE + H2O | cytosol | 1.13.11.34 | ALOX5 | -
MAR02562 | 5(S),6(S)-epoxy-15(R)-HEPE + H2O -> 15-epi-lipoxin B5 | cytosol | 3.3.2.9, 3.3.2.10 | EPHX2 or EPHX1 | 11034610
MAR02563 | 5(S),6(S)-epoxy-15(R)-HEPE + H2O -> 15-epi-lipoxin A5 | cytosol | 3.3.2.9, 3.3.2.10 | EPHX2 or EPHX1 | 11034610
MAR02565 | EPA + O2 -> 5(S)-HpEPE | nucleus | 1.13.11.34 | ALOX5 | 10617998
MAR02566 | EPA + O2 -> 15(R)-HpEPE | nucleus | 1.14.99.1 | PTGS2 or PTGS1 | 11034610
MAR02567 | 15(R)-HEPE + H2O <-> 15(R)-HpEPE + 2 H+ | nucleus | - | - | -
MAR02568 | 15(R)-HEPE + O2 -> 5(S),6(S)-epoxy-15(R)-HEPE + H2O | nucleus | 1.13.11.34 | ALOX5 | 11034610
MAR02570 | EPA + O2 -> 15(R)-HpEPE | endoplasmic reticulum | 1.14.99.1 | PTGS2 or PTGS1 | 11034610
MAR02571 | 15(R)-HEPE + H2O <-> 15(R)-HpEPE + 2 H+ | endoplasmic reticulum | - | - | -
MAR02572 | 15(R)-HEPE + O2 -> 5(S),6(S)-epoxy-15(R)-HEPE + H2O | endoplasmic reticulum | 1.13.11.34 | ALOX5 | 11034610
MAR02573 | 5(S),6(S)-epoxy-15(R)-HEPE + H2O -> 15-epi-lipoxin A5 | endoplasmic reticulum | 3.3.2.9, 3.3.2.10 | EPHX2 or EPHX1 | 11034610
MAR02574 | 5(S),6(S)-epoxy-15(R)-HEPE + H2O -> 15-epi-lipoxin B5 | endoplasmic reticulum | 3.3.2.9, 3.3.2.10 | EPHX2 or EPHX1 | 11034610
MAR02576 | EPA + O2 -> 15(R)-HpEPE | peroxisome | 1.14.99.1 | PTGS2 or PTGS1 | 11034610
MAR02577 | 15(R)-HEPE + H2O <-> 15(R)-HpEPE + 2 H+ | peroxisome | - | - | -
MAR02578 | 15(R)-HEPE + O2 -> 5(S),6(S)-epoxy-15(R)-HEPE + H2O | peroxisome | 1.13.11.34 | ALOX5 | -
MAR02579 | 5(S),6(S)-epoxy-15(R)-HEPE + H2O -> 15-epi-lipoxin A5 | peroxisome | 3.3.2.9, 3.3.2.10 | EPHX2 or EPHX1 | 11034610
MAR02580 | 5(S),6(S)-epoxy-15(R)-HEPE + H2O -> 15-epi-lipoxin B5 | peroxisome | 3.3.2.9, 3.3.2.10 | EPHX2 or EPHX1 | 11034610
MAR02581 | EPA + H+ + NADPH + 2 O2 -> H2O + NADP+ + PGH3 | cytosol | 1.14.99.1 | PTGS2 or PTGS1 or TBCB | -
MAR02583 | PGH3 <-> prostaglandin E3 | cytosol | 5.3.99.3 | PTGES3 or PTGES2 or PTGES | 12234478
MAR02582 | EPA + H+ + NADPH + 2 O2 -> H2O + NADP+ + PGH3 | nucleus | 1.14.99.1 | PTGS2 or PTGS1 or TBCB | -
MAR02584 | PGH3 <-> prostaglandin E3 | nucleus | 5.3.99.3 | PTGES3 or PTGES2 or PTGES | 12234478
MAR02586 | (18R)-HEPE + O2 -> 5,6-epoxy,(18R)-HEPE + H2O | cytosol | 1.13.11.34 | ALOX5 | 11034610
MAR02587 | 5,12,18R-TriHEPE <-> 5,6-epoxy,(18R)-HEPE + H2O | cytosol | - | - | 11034610

Genes: FADS2, FADS1, FADS3, ELOVL5, ELOVL1, ELOVL4, ELOVL3, ELOVL7, ELOVL6, ELOVL2, HSD17B12, HACD3, HIGD2A, HACD1, HACD4, HACD2, TECR, TECRL, ACOX3, ACOX1, HADHA, EHHADH, ECI1, ECI2, ACAA1, HSD17B4, MYO5B, ALOX5, DHRS4, CBR1, CBR3, LTA4H, LTC4S, CYP4F11, CYP4F22, CYP4F2, CYP4F8, CYP4F3, GGT5, GGT1, GGTLC2, GGT7, GGT6, GGTLC3, PTGS2, PTGS1, EPHX2, EPHX1, TBCB, PTGES3, PTGES2, PTGES